Proteus_mirabilis_HI4320_SEED_model (emmamglass/reconstructor): Starch and sucrose metabolism
Organism: Proteus mirabilis HI4320
3 reactions and 3 genes.
The model file names no subsystems; reactions are grouped by the subsystem or pathway that their identifiers have in BiGG, VMH, KEGG or MetaCyc, so a group may be only a fragment of its pathway.

- H+ + Glucose-1-phosphate + 1,3-Bisphospho-D-glycerate ⇌ 3-Phosphoglycerate + alpha-D-glucose-1,6-biphosphate in the cytosol_0. 3 phospho D glyceroyl phosphate alpha D glucose 1 phosphate 6 phosphotransferase (EC 2.7.1.106), encoded by fig|529507.6.peg.3130.
- beta-D-Glucose 1-phosphate ⇌ beta-D-Glucose 6-phosphate in the cytosol_0. beta-D-Glucose 1-phosphate 1,6-phosphomutase (EC 5.4.2.6), encoded by fig|529507.6.peg.277 or fig|529507.6.peg.277.
- GTP + Glucose-1-phosphate ⇌ PPi + GDP-glucose in the cytosol_0. GTP:alpha-D-glucose-1-phosphate guanylyltransferase (EC 2.7.7.34), encoded by fig|529507.6.peg.704.

Genes: fig|529507.6.peg.3130, fig|529507.6.peg.277, fig|529507.6.peg.704